Lipopolysaccharide biosynthesis in Corynebacterium jeikeium
Subsystem of 38289.55 (emmamglass/PATHGENN), a genome-scale metabolic model of Corynebacterium jeikeium. It holds 3 reactions and 3 genes.
The model file names no subsystems; reactions are grouped by the subsystem or pathway that their identifiers have in BiGG, VMH, KEGG or MetaCyc, so a group may be only a fragment of its pathway.
The model names genes by KEGG entries, such as bacc:BRDCF_p905. These are probably homologs, not this organism's own genes.

1. Udp-2,3-Bis(3-Hydroxytetradecanoyl)Glucosamine:2,3-Bis-(3-Hydroxytetradecanoyl)-Alpha-D-Glucosaminyl-1-Phosphate 2,3-Bis(3-Hydroxytetradecanoyl)-Glucosaminyltransferase, EC 2.4.1.182
   UDP-2,3-bis(3-hydroxytetradecanoyl)glucosamine + Lipid X <-> Lipid A disaccharide + UDP  (cytosol)
   Genes: bacc:BRDCF_p905

2. Lipid-A 4'-Kinase, EC 2.7.1.130
   ATP + Lipid A disaccharide <-> Lipid IV(A) + ADP + H+  (cytosol)
   Genes: net:Neut_2110

3. LAUROYLACYLTRAN-RXN, EC 2.3.1.-, 2.3.1.241
   kdo2-lipid iva + Dodecanoyl-ACP <-> Lauroyl-KDO2-lipid IV(A) + ACP  (cytosol)
   Genes: puf:UFO1_4228